One subsystem of BiGGr 562_60446, a genome-scale metabolic model of Escherichia coli (genome 562.60446): 268 reactions and 9 genes (part 2 of 2).
The model file names no subsystems; reactions are grouped by the subsystem or pathway that their identifiers have in BiGG, VMH, KEGG or MetaCyc, so a group may be only a fragment of its pathway.

- N-acetyl-D-glucosamine [extracellular space] ⇌ N-acetyl-D-glucosamine [periplasm]. N-Acetyl-D-glucosamine transport via diffusion (extracellular to periplasm), encoded by IAJMOOJM_01806 or IAJMOOJM_01135 or IAJMOOJM_00692 or IAJMOOJM_04284.
- L-methionine [extracellular space] ⇌ L-methionine [periplasm]. L-methionine transport via diffusion (extracellular to periplasm), encoded by IAJMOOJM_01806 or IAJMOOJM_01135 or IAJMOOJM_00692 or IAJMOOJM_04284.
- D-mannitol [extracellular space] ⇌ D-mannitol [periplasm]. mannitol transport via diffusion (extracellular to periplasm), encoded by IAJMOOJM_00692 or IAJMOOJM_04284 or IAJMOOJM_01806 or IAJMOOJM_01135.
- D-glucopyranose 6-phosphate(2-) [extracellular space] ⇌ D-glucopyranose 6-phosphate(2-) [periplasm]. glucose 6-phosphate transport via diffusion (extracellular to periplasm), encoded by IAJMOOJM_01806 or IAJMOOJM_01135 or IAJMOOJM_00692 or IAJMOOJM_04284.
- sodium(1+) [extracellular space] ⇌ sodium(1+) [periplasm]. sodium transport via diffusion (extracellular to periplasm), encoded by IAJMOOJM_01806 or IAJMOOJM_01135 or IAJMOOJM_00692 or IAJMOOJM_04284.
- molybdate [extracellular space] ⇌ molybdate [periplasm]. molybdate transport via diffusion (extracellular to periplasm), encoded by IAJMOOJM_01806 or IAJMOOJM_01135 or IAJMOOJM_00692 or IAJMOOJM_04284.
- nickel(2+) [extracellular space] ⇌ nickel(2+) [periplasm]. nickel transport via diffusion (extracellular to periplasm), encoded by IAJMOOJM_01806 or IAJMOOJM_01135 or IAJMOOJM_00692 or IAJMOOJM_04284.
- nicotinate [extracellular space] ⇌ nicotinate [periplasm]. Nicotinic acid transport via diffusion (extracellular to periplasm), encoded by IAJMOOJM_01806 or IAJMOOJM_01135 or IAJMOOJM_00692 or IAJMOOJM_04284.
- ammonium [extracellular space] ⇌ ammonium [periplasm]. ammonia transport via diffusion (extracellular to periplasm), encoded by IAJMOOJM_00692 or IAJMOOJM_04284 or IAJMOOJM_01806 or IAJMOOJM_01135.
- hydrogen peroxide [extracellular space] ⇌ hydrogen peroxide [periplasm]. hydrogen peroxide transport via diffusion (external), encoded by IAJMOOJM_01806 or IAJMOOJM_01135 or IAJMOOJM_00692 or IAJMOOJM_04284.
- adenine [extracellular space] ⇌ adenine [periplasm]. adenine transport via diffusion (extracellular to periplasm), encoded by IAJMOOJM_01806 or IAJMOOJM_01135 or IAJMOOJM_00692 or IAJMOOJM_04284.
- arsenite(3-) [extracellular space] ⇌ arsenite(3-) [periplasm]. arsenite transport via diffusion (extracellular to periplasm), encoded by IAJMOOJM_01806 or IAJMOOJM_01135 or IAJMOOJM_00692 or IAJMOOJM_04284.
- agmatinium(2+) [extracellular space] ⇌ agmatinium(2+) [periplasm]. agmatine transport via diffusion (extracellular to periplasm), encoded by IAJMOOJM_01806 or IAJMOOJM_01135 or IAJMOOJM_00692 or IAJMOOJM_04284.
- L-alanine [extracellular space] ⇌ L-alanine [periplasm]. L-alanine transport via diffusion (extracellular to periplasm), encoded by IAJMOOJM_01806 or IAJMOOJM_00692 or IAJMOOJM_04284 or IAJMOOJM_01135.
- beta-alanine [extracellular space] ⇌ beta-alanine [periplasm]. beta-alanine transport via diffusion (extracellular to periplasm), encoded by IAJMOOJM_01806 or IAJMOOJM_01135 or IAJMOOJM_00692 or IAJMOOJM_04284.
- D-alanine [extracellular space] ⇌ D-alanine [periplasm]. D-Alanine transport via diffusion (extracellular to periplasm), encoded by IAJMOOJM_01806 or IAJMOOJM_01135 or IAJMOOJM_00692 or IAJMOOJM_04284.
- 2-(alpha-D-mannosyl)-D-glycerate [extracellular space] ⇌ 2-(alpha-D-mannosyl)-D-glycerate [periplasm]. 2-O-alpha-mannosyl-D-glycerate transport via diffusion (extracellular to periplasm), encoded by IAJMOOJM_01806 or IAJMOOJM_01135 or IAJMOOJM_00692 or IAJMOOJM_04284.
- adenosine 5'-monophosphate(2-) [extracellular space] ⇌ adenosine 5'-monophosphate(2-) [periplasm]. AMP transport via diffusion (extracellular to periplasm), encoded by IAJMOOJM_04284 or IAJMOOJM_01806 or IAJMOOJM_01135 or IAJMOOJM_00692.
- D-fructofuranuronate [extracellular space] ⇌ D-fructofuranuronate [periplasm]. D-fructuronate transport via diffusion (extracellular), encoded by IAJMOOJM_01806 or IAJMOOJM_01135 or IAJMOOJM_00692 or IAJMOOJM_04284.
- aldehydo-L-arabinose [extracellular space] ⇌ aldehydo-L-arabinose [periplasm]. L-arabinose transport via diffusion (extracellular to periplasm), encoded by IAJMOOJM_01806 or IAJMOOJM_01135 or IAJMOOJM_00692 or IAJMOOJM_04284.
- L-argininium(1+) [extracellular space] ⇌ L-argininium(1+) [periplasm]. L-arginine transport via diffusion (extracellular to periplasm), encoded by IAJMOOJM_01806 or IAJMOOJM_01135 or IAJMOOJM_00692 or IAJMOOJM_04284.
- L-ascorbic acid [extracellular space] ⇌ L-ascorbic acid [periplasm]. L-ascorbate transport via diffusion (extracellular to periplasm), encoded by IAJMOOJM_01806 or IAJMOOJM_01135 or IAJMOOJM_00692 or IAJMOOJM_04284.
- D-glycerate [extracellular space] ⇌ D-glycerate [periplasm]. D-glycerate transport via diffusion (extracellular to periplasm), encoded by IAJMOOJM_01806 or IAJMOOJM_01135 or IAJMOOJM_00692 or IAJMOOJM_04284.
- butyrate [extracellular space] ⇌ butyrate [periplasm]. Butyrate transport via diffusion (extracellular to periplasm), encoded by IAJMOOJM_01806 or IAJMOOJM_01135 or IAJMOOJM_00692 or IAJMOOJM_04284.
- choline [extracellular space] ⇌ choline [periplasm]. choline transport via diffusion (extracellular to periplasm), encoded by IAJMOOJM_01806 or IAJMOOJM_01135 or IAJMOOJM_00692 or IAJMOOJM_04284.
- S-methyl-L-methionine [extracellular space] ⇌ S-methyl-L-methionine [periplasm]. S-methyl-L-methionine transport via diffusion (extracellular to periplasm), encoded by IAJMOOJM_01806 or IAJMOOJM_01135 or IAJMOOJM_00692 or IAJMOOJM_04284.
- iron(3+) [extracellular space] ⇌ iron(3+) [periplasm]. iron (III) transport via diffusion (extracellular to periplasm), encoded by IAJMOOJM_01806 or IAJMOOJM_01135 or IAJMOOJM_00692 or IAJMOOJM_04284.
- magnesium(2+) [extracellular space] ⇌ magnesium(2+) [periplasm]. magnesium (Mg+2) transport via diffusion (extracellular to periplasm), encoded by IAJMOOJM_01806 or IAJMOOJM_01135 or IAJMOOJM_00692 or IAJMOOJM_04284.
- zinc(2+) [extracellular space] ⇌ zinc(2+) [periplasm]. zinc (Zn+2) transport via diffusion (extracellular to periplasm), encoded by IAJMOOJM_01806 or IAJMOOJM_01135 or IAJMOOJM_00692 or IAJMOOJM_04284.
- cadmium(2+) [extracellular space] ⇌ cadmium(2+) [periplasm]. cadmium (Cd+2) transport via diffusion (extracellular to periplasm), encoded by IAJMOOJM_01806 or IAJMOOJM_01135 or IAJMOOJM_00692 or IAJMOOJM_04284.
- carbon dioxide [extracellular space] ⇌ carbon dioxide [periplasm]. CO2 transport via diffusion (extracellular to periplasm), encoded by IAJMOOJM_01806 or IAJMOOJM_01135 or IAJMOOJM_00692 or IAJMOOJM_04284.
- (R)-carnitine [extracellular space] ⇌ (R)-carnitine [periplasm]. L-carnitine transport via diffusion (extracellular to periplasm), encoded by IAJMOOJM_01806 or IAJMOOJM_01135 or IAJMOOJM_00692 or IAJMOOJM_04284.
- cobalt(2+) [extracellular space] ⇌ cobalt(2+) [periplasm]. cobalt (Co+2) transport via diffusion (extracellular to periplasm), encoded by IAJMOOJM_01806 or IAJMOOJM_01135 or IAJMOOJM_00692 or IAJMOOJM_04284.
- 2'-deoxyinosine [extracellular space] ⇌ 2'-deoxyinosine [periplasm]. deoxyinosine transport via diffusion (extracellular to periplasm), encoded by IAJMOOJM_01806 or IAJMOOJM_01135 or IAJMOOJM_00692 or IAJMOOJM_04284.
- 2'-deoxyinosine 5'-phosphate(2-) [extracellular space] ⇌ 2'-deoxyinosine 5'-phosphate(2-) [periplasm]. dIMP transport via diffusion (extracellular to periplasm), encoded by IAJMOOJM_01806 or IAJMOOJM_01135 or IAJMOOJM_00692 or IAJMOOJM_04284.
- dimethyl sulfide [extracellular space] ⇌ dimethyl sulfide [periplasm]. Dimethyl sulfide transport via diffusion (extracellular to periplasm), encoded by IAJMOOJM_01806 or IAJMOOJM_01135 or IAJMOOJM_00692 or IAJMOOJM_04284.
- cytosine [extracellular space] ⇌ cytosine [periplasm]. cytosine transport via diffusion (extracellular to periplasm), encoded by IAJMOOJM_01806 or IAJMOOJM_01135 or IAJMOOJM_00692 or IAJMOOJM_04284.
- cyanate [extracellular space] ⇌ cyanate [periplasm]. Cyanate transport via diffusion (extracellular to periplasm), encoded by IAJMOOJM_04284 or IAJMOOJM_01806 or IAJMOOJM_01135 or IAJMOOJM_00692.
- mercury(2+) [extracellular space] ⇌ mercury(2+) [periplasm]. mercury (Hg+2) transport via diffusion (extracellular to periplasm), encoded by IAJMOOJM_01806 or IAJMOOJM_01135 or IAJMOOJM_00692 or IAJMOOJM_04284.
- xanthosine [extracellular space] ⇌ xanthosine [periplasm]. xanthosine transport via diffusion (extracellular to periplasm), encoded by IAJMOOJM_01806 or IAJMOOJM_01135 or IAJMOOJM_00692 or IAJMOOJM_04284.
- L-cysteine zwitterion [extracellular space] ⇌ L-cysteine zwitterion [periplasm]. L-cysteine transport via diffusion (extracellular to periplasm), encoded by IAJMOOJM_01806 or IAJMOOJM_01135 or IAJMOOJM_00692 or IAJMOOJM_04284.
- cytidine [extracellular space] ⇌ cytidine [periplasm]. cytidine transport via diffusion (extracellular to periplasm), encoded by IAJMOOJM_01806 or IAJMOOJM_01135 or IAJMOOJM_00692 or IAJMOOJM_04284.
- dihydroxyacetone [extracellular space] ⇌ dihydroxyacetone [periplasm]. Dihydroxyacetone transport via diffusion (extracellular to periplasm), encoded by IAJMOOJM_01806 or IAJMOOJM_01135 or IAJMOOJM_00692 or IAJMOOJM_04284.
- ethanol [extracellular space] ⇌ ethanol [periplasm]. ethanol transport via diffusion (extracellular to periplasm), encoded by IAJMOOJM_01806 or IAJMOOJM_01135 or IAJMOOJM_00692 or IAJMOOJM_04284.
- decanoate [extracellular space] ⇌ decanoate [periplasm]. Decanoate transport via diffusion (extracellular to periplasm), encoded by IAJMOOJM_01806 or IAJMOOJM_01135 or IAJMOOJM_00692 or IAJMOOJM_04284.
- acetoacetate [extracellular space] ⇌ acetoacetate [periplasm]. acetoacetate transport via diffusion (extracellular to periplasm), encoded by IAJMOOJM_01806 or IAJMOOJM_01135 or IAJMOOJM_00692 or IAJMOOJM_04284.
- 2'-deoxyguanosine [extracellular space] ⇌ 2'-deoxyguanosine [periplasm]. deoxyguanosine transport via diffusion (extracellular to periplasm), encoded by IAJMOOJM_01806 or IAJMOOJM_01135 or IAJMOOJM_00692 or IAJMOOJM_04284.
- hydrogen sulfide [extracellular space] ⇌ hydrogen sulfide [periplasm]. h2s transport via diffusion (extracellular to periplasm), encoded by IAJMOOJM_00692 or IAJMOOJM_04284 or IAJMOOJM_01806 or IAJMOOJM_01135.
- tyraminium [extracellular space] ⇌ tyraminium [periplasm]. tyramine transport via diffusion (extracellular to periplasm), encoded by IAJMOOJM_01806 or IAJMOOJM_01135 or IAJMOOJM_00692 or IAJMOOJM_04284.
- cytidine 5'-monophosphate(2-) [extracellular space] ⇌ cytidine 5'-monophosphate(2-) [periplasm]. CMP transport via diffusion (extracellular to periplasm), encoded by IAJMOOJM_01806 or IAJMOOJM_01135 or IAJMOOJM_00692 or IAJMOOJM_04284.
- dUMP(2-) [extracellular space] ⇌ dUMP(2-) [periplasm]. dUMP transport via diffusion (extracellular to periplasm), encoded by IAJMOOJM_01806 or IAJMOOJM_01135 or IAJMOOJM_00692 or IAJMOOJM_04284.
- 5'-xanthylate(2-) [extracellular space] ⇌ 5'-xanthylate(2-) [periplasm]. XMP transport via diffusion (extracellular to periplasm), encoded by IAJMOOJM_01806 or IAJMOOJM_01135 or IAJMOOJM_00692 or IAJMOOJM_04284.
- formaldehyde [extracellular space] ⇌ formaldehyde [periplasm]. formaldehyde transport via diffusion (extracellular to periplasm), encoded by IAJMOOJM_01806 or IAJMOOJM_01135 or IAJMOOJM_00692 or IAJMOOJM_04284.
- copper(2+) [extracellular space] ⇌ copper(2+) [periplasm]. copper (Cu+2) transport via diffusion (extracellular to periplasm), encoded by IAJMOOJM_00692 or IAJMOOJM_04284 or IAJMOOJM_01806 or IAJMOOJM_01135.
- chloride [extracellular space] ⇌ chloride [periplasm]. chloride (Cl-1) transport via diffusion (extracellular to periplasm), encoded by IAJMOOJM_01806 or IAJMOOJM_01135 or IAJMOOJM_00692 or IAJMOOJM_04284.
- D-cysteine zwitterion [extracellular space] ⇌ D-cysteine zwitterion [periplasm]. D-cysteine transport via diffusion (extracellular to periplasm), encoded by IAJMOOJM_01806 or IAJMOOJM_01135 or IAJMOOJM_00692 or IAJMOOJM_04284.
- guanosine 5'-monophosphate(2-) [extracellular space] ⇌ guanosine 5'-monophosphate(2-) [periplasm]. GMP transport via diffusion (extracellular to periplasm), encoded by IAJMOOJM_04284 or IAJMOOJM_01806 or IAJMOOJM_01135 or IAJMOOJM_00692.
- IMP(2-) [extracellular space] ⇌ IMP(2-) [periplasm]. IMP transport via diffusion (extracellular to periplasm), encoded by IAJMOOJM_01806 or IAJMOOJM_01135 or IAJMOOJM_00692 or IAJMOOJM_04284.
- 1-(sn-glycero-3-O-phosphonato)-1D-myo-inositol [extracellular space] ⇌ 1-(sn-glycero-3-O-phosphonato)-1D-myo-inositol [periplasm]. glycero-3-phospho-1-inositol transport via diffusion (extracellular to periplasm), encoded by IAJMOOJM_01806 or IAJMOOJM_01135 or IAJMOOJM_00692 or IAJMOOJM_04284.
- sn-glycero-3-phosphoglycerol(1-) [extracellular space] ⇌ sn-glycero-3-phosphoglycerol(1-) [periplasm]. glycerophoglycerol transport via diffusion (extracellular to periplasm), encoded by IAJMOOJM_01806 or IAJMOOJM_01135 or IAJMOOJM_00692 or IAJMOOJM_04284.
- glycerophosphatidylethanolamine [extracellular space] ⇌ glycerophosphatidylethanolamine [periplasm]. glycero-3-phosphoethanolamine transport via diffusion (extracellular to periplasm), encoded by IAJMOOJM_01135 or IAJMOOJM_00692 or IAJMOOJM_04284 or IAJMOOJM_01806.
- choline alfoscerate [extracellular space] ⇌ choline alfoscerate [periplasm]. glycero-3-phosphocholine transport via diffusion (extracellular to periplasm), encoded by IAJMOOJM_01806 or IAJMOOJM_01135 or IAJMOOJM_00692 or IAJMOOJM_04284.
- uridine 5'-monophosphate(2-) [extracellular space] ⇌ uridine 5'-monophosphate(2-) [periplasm]. UMP transport via diffusion (extracellular to periplasm), encoded by IAJMOOJM_01135 or IAJMOOJM_00692 or IAJMOOJM_04284 or IAJMOOJM_01806.
- D-glucopyranose 1-phosphate(2-) [extracellular space] ⇌ D-glucopyranose 1-phosphate(2-) [periplasm]. D-glucose 1-phosphate transport via diffusion, encoded by IAJMOOJM_01806 or IAJMOOJM_01135 or IAJMOOJM_00692 or IAJMOOJM_04284.
- shikimate [extracellular space] ⇌ shikimate [periplasm]. shikimate transport via diffusion (extracellular to periplasm), encoded by IAJMOOJM_01806 or IAJMOOJM_01135 or IAJMOOJM_00692 or IAJMOOJM_04284.
- manganese(2+) [extracellular space] ⇌ manganese(2+) [periplasm]. Manganese (Mn+2) transport via diffusion (extracellular to periplasm), encoded by IAJMOOJM_01806 or IAJMOOJM_01135 or IAJMOOJM_00692 or IAJMOOJM_04284.
- alpha-D-galactose 1-phosphate(2-) [extracellular space] ⇌ alpha-D-galactose 1-phosphate(2-) [periplasm]. D-galactose 1-phosphate transport via diffusion (extracellular to periplasm), encoded by IAJMOOJM_01806 or IAJMOOJM_01135 or IAJMOOJM_00692 or IAJMOOJM_04284.
- superoxide [extracellular space] ⇌ superoxide [periplasm]. superoxide anion transport via diffusion (extracellular to periplasm), encoded by IAJMOOJM_00692 or IAJMOOJM_04284 or IAJMOOJM_01806 or IAJMOOJM_01135.
- L-homoserine [extracellular space] ⇌ L-homoserine [periplasm]. L-homoserine transport via diffusion (extracellular to periplasm), encoded by IAJMOOJM_01806 or IAJMOOJM_01135 or IAJMOOJM_00692 or IAJMOOJM_04284.
- sulfur dioxide [extracellular space] ⇌ sulfur dioxide [periplasm]. SO2 transport via diffusion (extracellular to periplasm), encoded by IAJMOOJM_01806 or IAJMOOJM_01135 or IAJMOOJM_00692 or IAJMOOJM_04284.
- 2'-deoxyadenosine 5'-monophosphate(2-) [extracellular space] ⇌ 2'-deoxyadenosine 5'-monophosphate(2-) [periplasm]. dAMP transport via diffusion (extracellular to periplasm), encoded by IAJMOOJM_01806 or IAJMOOJM_01135 or IAJMOOJM_00692 or IAJMOOJM_04284.
- 2'-deoxycytosine 5'-monophosphate(2-) [extracellular space] ⇌ 2'-deoxycytosine 5'-monophosphate(2-) [periplasm]. dCMP transport via diffusion (extracellular to periplasm), encoded by IAJMOOJM_01806 or IAJMOOJM_01135 or IAJMOOJM_00692 or IAJMOOJM_04284.
- 2'-deoxyguanosine 5'-monophosphate(2-) [extracellular space] ⇌ 2'-deoxyguanosine 5'-monophosphate(2-) [periplasm]. dGMP transport via diffusion (extracellular to periplasm), encoded by IAJMOOJM_01806 or IAJMOOJM_01135 or IAJMOOJM_00692 or IAJMOOJM_04284.
- dTMP(2-) [extracellular space] ⇌ dTMP(2-) [periplasm]. dTMP transport via diffusion (extracellular to periplasm), encoded by IAJMOOJM_01806 or IAJMOOJM_01135 or IAJMOOJM_00692 or IAJMOOJM_04284.
- O-acetyl-L-serine [extracellular space] ⇌ O-acetyl-L-serine [periplasm]. O-Acetyl-L-serine transport via diffusion (extracellular to periplasm), encoded by IAJMOOJM_00692 or IAJMOOJM_04284 or IAJMOOJM_01806 or IAJMOOJM_01135.
- D-alanyl-D-alanine zwitterion [extracellular space] ⇌ D-alanyl-D-alanine zwitterion [periplasm]. D-alanyl-D-alanine (DalaDala) transport via diffusion (extracellular to periplasm), encoded by IAJMOOJM_01806 or IAJMOOJM_01135 or IAJMOOJM_00692 or IAJMOOJM_04284.
- (S)-malate(2-) [extracellular space] ⇌ (S)-malate(2-) [periplasm]. Malate transport via diffusion (extracellular to periplasm), encoded by IAJMOOJM_01806 or IAJMOOJM_01135 or IAJMOOJM_00692 or IAJMOOJM_04284.
- nitrate [extracellular space] ⇌ nitrate [periplasm]. nitrate transport via diffusion (extracellular to periplasm), encoded by IAJMOOJM_00692 or IAJMOOJM_01806 or IAJMOOJM_01135 or IAJMOOJM_04284.
- D-ribofuranose [extracellular space] ⇌ D-ribofuranose [periplasm]. ribose transport via diffusion (extracellular to periplasm), encoded by IAJMOOJM_01806 or IAJMOOJM_01135 or IAJMOOJM_00692 or IAJMOOJM_04284.
- thiamine(1+) [extracellular space] ⇌ thiamine(1+) [periplasm]. Thiamine transport via diffusion (extracellular to periplasm), encoded by IAJMOOJM_01806 or IAJMOOJM_01135 or IAJMOOJM_00692 or IAJMOOJM_04284.
- L-xylulose [extracellular space] ⇌ L-xylulose [periplasm]. L-xylulose transport via diffusion (extracellular to periplasm), encoded by IAJMOOJM_01806 or IAJMOOJM_01135 or IAJMOOJM_00692 or IAJMOOJM_04284.
- aldehydo-D-allose [extracellular space] ⇌ aldehydo-D-allose [periplasm]. Allose transport via diffusion (extracellular to periplasm), encoded by IAJMOOJM_01135 or IAJMOOJM_01806 or IAJMOOJM_00692 or IAJMOOJM_04284.
- 3,4-dihydroxyphenylacetaldehyde [extracellular space] ⇌ 3,4-dihydroxyphenylacetaldehyde [periplasm]. dihydroxyphenylacetaldehyde transport via diffusion (extracellular to periplasm), encoded by IAJMOOJM_01806 or IAJMOOJM_01135 or IAJMOOJM_00692 or IAJMOOJM_04284.
- L-proline [extracellular space] ⇌ L-proline [periplasm]. L-proline transport via diffusion (extracellular to periplasm), encoded by IAJMOOJM_00692 or IAJMOOJM_04284 or IAJMOOJM_01806 or IAJMOOJM_01135.
- guanosine [extracellular space] ⇌ guanosine [periplasm]. guanosine transport via diffusion (extracellular to periplasm), encoded by IAJMOOJM_01806 or IAJMOOJM_01135 or IAJMOOJM_00692 or IAJMOOJM_04284.
- D-glucitol [extracellular space] ⇌ D-glucitol [periplasm]. D-sorbitol transport via diffusion (extracellular to periplasm), encoded by IAJMOOJM_01806 or IAJMOOJM_01135 or IAJMOOJM_00692 or IAJMOOJM_04284.
- formate [extracellular space] ⇌ formate [periplasm]. formate transport via diffusion (extracellular to periplasm), encoded by IAJMOOJM_01806 or IAJMOOJM_01135 or IAJMOOJM_00692 or IAJMOOJM_04284.
- 2-oxoglutarate(2-) [extracellular space] ⇌ 2-oxoglutarate(2-) [periplasm]. alpha-ketoglutarate transport via diffusion (extracellular to periplasm), encoded by IAJMOOJM_01806 or IAJMOOJM_01135 or IAJMOOJM_00692 or IAJMOOJM_04284.
- 1-(5-hydroxy-2-oxo-2,3-dihydroimidazol-4-yl)urea [extracellular space] ⇌ 1-(5-hydroxy-2-oxo-2,3-dihydroimidazol-4-yl)urea [periplasm]. allantoin transport via diffusion (extracellular to periplasm), encoded by IAJMOOJM_01806 or IAJMOOJM_01135 or IAJMOOJM_00692 or IAJMOOJM_04284.
- L-asparagine [extracellular space] ⇌ L-asparagine [periplasm]. L-asparagine transport via diffusion (extracellular to periplasm), encoded by IAJMOOJM_01806 or IAJMOOJM_01135 or IAJMOOJM_00692 or IAJMOOJM_04284.
- propanal [extracellular space] ⇌ propanal [periplasm]. propanal transport via diffusion (extracellular to periplasm), encoded by IAJMOOJM_01806 or IAJMOOJM_01135 or IAJMOOJM_00692 or IAJMOOJM_04284.
- calcium(2+) [extracellular space] ⇌ calcium(2+) [periplasm]. calcium (Ca+2) transport via diffusion (extracellular to periplasm) (EC 3.6.3.8), encoded by IAJMOOJM_01806 or IAJMOOJM_01135 or IAJMOOJM_00692 or IAJMOOJM_04284.
- copper(1+) [extracellular space] ⇌ copper(1+) [periplasm]. copper (Cu+1) transport via diffusion (extracellular to periplasm), encoded by IAJMOOJM_01806 or IAJMOOJM_01135 or IAJMOOJM_00692 or IAJMOOJM_04284.
- (R)-propane-1,2-diol [extracellular space] ⇌ (R)-propane-1,2-diol [periplasm]. (R)-Propane-1,2-diol transport via diffusion (extracellular to periplasm), encoded by IAJMOOJM_01806 or IAJMOOJM_01135 or IAJMOOJM_00692 or IAJMOOJM_04284.
- L-prolinylglycine zwitterion [extracellular space] ⇌ L-prolinylglycine zwitterion [periplasm]. L-Prolinylglycine transport via diffusion (extracellular to periplasm), encoded by IAJMOOJM_01806 or IAJMOOJM_01135 or IAJMOOJM_00692 or IAJMOOJM_04284.
- beta-D-fructofuranose 6-phosphate(2-) [extracellular space] ⇌ beta-D-fructofuranose 6-phosphate(2-) [periplasm]. fructose 6-phosphate transport via diffusion (extracellular to periplasm), encoded by IAJMOOJM_01806 or IAJMOOJM_01135 or IAJMOOJM_00692 or IAJMOOJM_04284.
- alpha-D-glucosamine 6-phosphate(1-) [extracellular space] ⇌ alpha-D-glucosamine 6-phosphate(1-) [periplasm]. D-glucosamine 6-phosphate transport via diffusion (extracellular to periplasm), encoded by IAJMOOJM_01806 or IAJMOOJM_01135 or IAJMOOJM_00692 or IAJMOOJM_04284.
- L-cysteinylglycine zwitterion [extracellular space] ⇌ L-cysteinylglycine zwitterion [periplasm]. L-Cysteinylglycine transport via diffusion (extracellular to periplasm), encoded by IAJMOOJM_01806 or IAJMOOJM_01135 or IAJMOOJM_00692 or IAJMOOJM_04284.
- glutathione disulfide(2-) [extracellular space] ⇌ glutathione disulfide(2-) [periplasm]. glutathione (ox) transport via diffusion (extracellular to periplasm), encoded by IAJMOOJM_01806 or IAJMOOJM_01135 or IAJMOOJM_00692 or IAJMOOJM_04284.
- glutathionate(1-) [extracellular space] ⇌ glutathionate(1-) [periplasm]. glutathione transport via diffusion (extracellular to periplasm), encoded by IAJMOOJM_01806 or IAJMOOJM_01135 or IAJMOOJM_00692 or IAJMOOJM_04284.
- L-galactonate [extracellular space] ⇌ L-galactonate [periplasm]. L-galactonate transport via diffusion (extracellular to periplasm), encoded by IAJMOOJM_04284 or IAJMOOJM_00692 or IAJMOOJM_01135 or IAJMOOJM_01806.
- (R)-malate(2-) [extracellular space] ⇌ (R)-malate(2-) [periplasm]. D-Malate transport via diffusion (extracellular to periplasm), encoded by IAJMOOJM_00692 or IAJMOOJM_04284 or IAJMOOJM_01806 or IAJMOOJM_01135.
- orotate [extracellular space] ⇌ orotate [periplasm]. Orotate transport via diffusion (extracellular to periplasm), encoded by IAJMOOJM_00692 or IAJMOOJM_01135 or IAJMOOJM_04284 or IAJMOOJM_01806.
- 5-dehydro-D-gluconate [extracellular space] ⇌ 5-dehydro-D-gluconate [periplasm]. 5-Dehydro-D-gluconate transport via diffusion (extracellular to periplasm), encoded by IAJMOOJM_00692 or IAJMOOJM_01806 or IAJMOOJM_01135 or IAJMOOJM_04284.
- tungstate [extracellular space] ⇌ tungstate [periplasm]. tungstate transport via diffusion (extracellular to periplasm), encoded by IAJMOOJM_01135 or IAJMOOJM_04284 or IAJMOOJM_00692 or IAJMOOJM_01806.
- S-methyl-5-thio-D-ribofuranose [extracellular space] ⇌ S-methyl-5-thio-D-ribofuranose [periplasm]. 5-Methylthio-D-ribose transport via proton diffusion (extracellular to periplasm), encoded by IAJMOOJM_00692 or IAJMOOJM_01135 or IAJMOOJM_04284 or IAJMOOJM_01806.
- propionate [extracellular space] ⇌ propionate [periplasm]. propionate transport via diffusion, encoded by IAJMOOJM_01806 or IAJMOOJM_00692 or IAJMOOJM_01135 or IAJMOOJM_04284.
- psicosyllysine(1+) [extracellular space] ⇌ psicosyllysine(1+) [periplasm]. psicoselysine transporter via diffusion (extracellular), encoded by IAJMOOJM_01135 or IAJMOOJM_04284 or IAJMOOJM_00692 or IAJMOOJM_01806.
- thymine [extracellular space] ⇌ thymine [periplasm]. thymine transport via diffusion (extracellular to periplasm), encoded by IAJMOOJM_01806 or IAJMOOJM_00692 or IAJMOOJM_04284 or IAJMOOJM_01135.
- L-alanyl-D-glutamate(1-) [extracellular space] ⇌ L-alanyl-D-glutamate(1-) [periplasm]. L-alanyl-D-glutamate transport via diffusion (extracellular to periplasm), encoded by IAJMOOJM_04284 or IAJMOOJM_00692 or IAJMOOJM_01806 or IAJMOOJM_01135.
- 3-hydroxypropionate [extracellular space] ⇌ 3-hydroxypropionate [periplasm]. 3-hydroxypropionate transport via diffusion (extracellular to periplasm), encoded by IAJMOOJM_00692 or IAJMOOJM_01135 or IAJMOOJM_04284 or IAJMOOJM_01806.
- minocycline zwitterion [extracellular space] ⇌ minocycline zwitterion [periplasm]. Minocycline transport via diffusion (extracellular to periplasm), encoded by IAJMOOJM_00692 or IAJMOOJM_01806 or IAJMOOJM_01135 or IAJMOOJM_04284.
- doxorubicin [extracellular space] ⇌ doxorubicin [periplasm]. Doxorubicin transport via diffusion (extracellular to periplasm), encoded by IAJMOOJM_01135 or IAJMOOJM_04284 or IAJMOOJM_00692 or IAJMOOJM_01806.
- selenate [extracellular space] ⇌ selenate [periplasm]. selenate transport via diffusion (extracellular to periplasm), encoded by IAJMOOJM_00692 or IAJMOOJM_01135 or IAJMOOJM_04284 or IAJMOOJM_01806.
- methanol [extracellular space] ⇌ methanol [periplasm]. Methanol transport via diffusion (extracellular to periplasm), encoded by IAJMOOJM_01135 or IAJMOOJM_00692 or IAJMOOJM_04284 or IAJMOOJM_01806.
- tetracycline zwitterion [extracellular space] ⇌ tetracycline zwitterion [periplasm]. Tetracycline transport via diffusion (extracellular to periplasm), encoded by IAJMOOJM_01135 or IAJMOOJM_01806 or IAJMOOJM_00692 or IAJMOOJM_04284.
- chloramphenicol [extracellular space] ⇌ chloramphenicol [periplasm]. Chloramphenicol transport via diffusion (extracellular to periplasm), encoded by IAJMOOJM_04284 or IAJMOOJM_01135 or IAJMOOJM_00692 or IAJMOOJM_01806.
- L-alanyl-L-glutamate(1-) [extracellular space] ⇌ L-alanyl-L-glutamate(1-) [periplasm]. L-alanyl-L-glutamate transport via diffusion (extracellular to periplasm), encoded by IAJMOOJM_00692 or IAJMOOJM_01806 or IAJMOOJM_01135 or IAJMOOJM_04284.
- selenite(2-) [extracellular space] ⇌ selenite(2-) [periplasm]. selenite transport via diffusion (extracellular to periplasm), encoded by IAJMOOJM_00692 or IAJMOOJM_01135 or IAJMOOJM_04284 or IAJMOOJM_01806.
- D-tartrate(2-) [extracellular space] ⇌ D-tartrate(2-) [periplasm]. D-tartrate transport via diffusion (extracellular to periplasm), encoded by IAJMOOJM_00692 or IAJMOOJM_04284 or IAJMOOJM_01806 or IAJMOOJM_01135.
- biotinate [extracellular space] ⇌ biotinate [periplasm]. Biotin transport via diffusion (extracellular to periplasm), encoded by IAJMOOJM_04284 or IAJMOOJM_00692 or IAJMOOJM_01806 or IAJMOOJM_01135.
- hydroquinone O-beta-D-glucopyranoside [extracellular space] → hydroquinone O-beta-D-glucopyranoside [periplasm]. arbutin transport via diffusion (extracellular to periplasm), encoded by IAJMOOJM_04284 or IAJMOOJM_01135 or IAJMOOJM_00692 or IAJMOOJM_01806.
- pyridoxal [extracellular space] ⇌ pyridoxal [periplasm]. pyridoxal transport via diffusion (extracellular), encoded by IAJMOOJM_04284 or IAJMOOJM_01135 or IAJMOOJM_00692 or IAJMOOJM_01806.
- pyridoxine [extracellular space] ⇌ pyridoxine [periplasm]. pyridoxine transport via diffusion (extracellular), encoded by IAJMOOJM_04284 or IAJMOOJM_01135 or IAJMOOJM_00692 or IAJMOOJM_01806.
- D-xylonate [extracellular space] ⇌ D-xylonate [periplasm]. D-xylonate transport via diffusion (extracellular), encoded by IAJMOOJM_00692 or IAJMOOJM_01135 or IAJMOOJM_04284.
- pyridoxaminium(1+) [extracellular space] ⇌ pyridoxaminium(1+) [periplasm]. pyridoxamine transport via diffusion (extracellular), encoded by IAJMOOJM_04284 or IAJMOOJM_01135 or IAJMOOJM_00692 or IAJMOOJM_01806.
- pseudouridine [extracellular space] ⇌ pseudouridine [periplasm]. Pseudouridine transport via diffusion (extracellular to periplasm), encoded by IAJMOOJM_01135 or IAJMOOJM_00692 or IAJMOOJM_04284 or IAJMOOJM_01806.
- N,N'-diacetylchitobiose [extracellular space] ⇌ N,N'-diacetylchitobiose [periplasm]. chitobiose transport via diffusion (extracellular to periplasm), encoded by IAJMOOJM_04284 or IAJMOOJM_01135 or IAJMOOJM_00692 or IAJMOOJM_01806 or IAJMOOJM_01441.
- (S)-carnitine [extracellular space] ⇌ (S)-carnitine [periplasm]. D-carnitine transport via diffusion (extracellular to periplasm), encoded by IAJMOOJM_00692 or IAJMOOJM_04284 or IAJMOOJM_01806 or IAJMOOJM_01135.
- cellobiose [extracellular space] ⇌ cellobiose [periplasm]. Cellobiose transport via diffusion (extracellular to periplasm), encoded by IAJMOOJM_01806 or IAJMOOJM_00692 or IAJMOOJM_01135 or IAJMOOJM_04284.
- 7H-purine-2,6,8-triol [extracellular space] ⇌ 7H-purine-2,6,8-triol [periplasm]. uric acid transport, encoded by IAJMOOJM_04284 or IAJMOOJM_01806 or IAJMOOJM_01135 or IAJMOOJM_00692.
- fluoride [periplasm] ⇌ fluoride [extracellular space]. Fluoride transport via diffusion, encoded by IAJMOOJM_01806 or IAJMOOJM_01135 or IAJMOOJM_04284 or IAJMOOJM_00692.
- L-cystine [extracellular space] ⇌ L-cystine [periplasm]. L cystine transport via diffusion extracellular to periplasm, encoded by IAJMOOJM_01135 or IAJMOOJM_01806 or IAJMOOJM_00692 or IAJMOOJM_04284.
- (-)-quinic acid [extracellular space] ⇌ (-)-quinic acid [periplasm]. Quinate transport via diffusion (extracellular to periplasm), encoded by IAJMOOJM_04284 or IAJMOOJM_00692 or IAJMOOJM_01806 or IAJMOOJM_01135.

Subsystem: Transport, Outer Membrane Porin